Pentose and glucuronate interconversions in Methanococcoides burtonii (strain DSM 6242)
Subsystem of Path2Models BMID000000141503, a genome-scale metabolic model of Methanococcoides burtonii (strain DSM 6242). It holds 3 reactions and 6 genes.
The model assigns no subsystems; reactions are grouped by the KEGG pathway of their KEGG reaction, so a group may be only a fragment of its pathway. Arrows are two-way because the pipeline did not curate directions.

reaction | equation | compartment | EC | gene rule | PMID
MNXR37123_i: UTP:alpha-D-glucose-1-phosphate uridylyltransferase | H(+) + diphosphate(3-) + UDP-D-glucose(2-) <-> H(+) + UTP (3-) + alpha-D-glucose 1-phosphate(2-) | intracellular | 2.7.7.9 | galU [Mbur_1612] or MetaCyc_GHBZ_1643_MONOMER | -
MNXR24865_i: UDP-glucose:NAD+ 6-oxidoreductase | H2O + UDP-D-glucose(2-) + 2 NAD(+) <-> 3 H(+) + 2 NADH(2-) + UDP-alpha-D-glucuronate(3-) | intracellular | 1.1.1.22 | MBUR_RS09295 [Mbur_1796] or MetaCyc_GHBZ_2066_MONOMER or MetaCyc_GHBZ_1832_MONOMER | -
MNXR5347_i: L-ribulose-5-phosphate 3-epimerase | L-xylulose 5-phosphate(2-) <-> L-ribulose 5-phosphate(2-) | intracellular | 5.-.-.-, 5.1.3.1, 5.1.3.22 | MetaCyc_GHBZ_1924_MONOMER | -

Genes: galU, MetaCyc_GHBZ_1643_MONOMER, MBUR_RS09295, MetaCyc_GHBZ_2066_MONOMER, MetaCyc_GHBZ_1832_MONOMER, MetaCyc_GHBZ_1924_MONOMER